Pyrimidine catabolism in an organism or community that the file does not name
Subsystem of SRR9219842.asm1 (Gibbons-Lab/2021_microbiome_course_data), a genome-scale metabolic model of an organism or community that the file does not name. It holds 4 reactions and 5 genes.
The model file names no subsystems; reactions are grouped by the subsystem or pathway that their identifiers have in BiGG, VMH, KEGG or MetaCyc, so a group may be only a fragment of its pathway.

reaction | equation | compartment | EC | gene rule | PMID
DHPM1: Dihydropyrimidinase (5,6-dihydrouracil) | 5,6-dihydrouracil + H2O → N-Carbamoyl-beta-alanine + H+ | cytosol | 3.5.2.2 | k141_1167_10 or k141_637_37 | -
DHPM2: Dihydropyrimidinase (dihydrothymine) | 5,6-Dihydrothymine + H2O → 3-Ureidoisobutyrate + H+ | cytosol | 3.5.2.2 | k141_1167_10 or k141_637_37 | -
DURAD: Dihydrouracil dehydrogenase (NADP) | 5,6-dihydrouracil + NADP+ ⇌ H+ + NADPH + Uracil | cytosol | 1.3.1.2 | k141_295_3 or k141_768_14 or (k141_402_241 and k141_768_14) | -
DURAD2: Dihydrothymin dehydrogenase (NADP) | 5,6-Dihydrothymine + NADP+ ⇌ H+ + NADPH + Thymine | cytosol | 1.3.1.2 | k141_295_3 or k141_768_14 or (k141_402_241 and k141_768_14) | -

Genes: k141_1167_10, k141_637_37, k141_295_3, k141_768_14, k141_402_241